One subsystem of AGORA2 Salmonella enterica subsp enterica serovar Heidelberg str 41566, a genome-scale metabolic model of Salmonella enterica subsp enterica serovar Heidelberg str 41566, version 2.01: 13 reactions and 12 genes.

1. ATP:Pantothenate 4-Phosphotransferase, EC 2.7.1.33
   ATP + pantetheine <=> ADP + H+ + Pantetheine 4-phosphate  (cytosol)
   Genes: 1124942.3.3430_7.peg
   MetaNetX MNXR5843

2. Phosphopantetheine Adenylyltransferase (Ec 2.7.7.3)
   ATP + H+ + Pantetheine 4-phosphate => Dephospho-CoA + Diphosphate  (cytosol)
   Genes: 1124942.3.2032_15.peg
   MetaNetX MNXR4514

3. Dephospho Coenzyme A Kinase, EC 2.7.1.24
   ATP + Dephospho-CoA => ADP + CoA + H+  (cytosol)
   Genes: 1124942.3.1234_12.peg
   Rhea 18248; KEGG R00130; MetaNetX MNXR97762

4. 2 dehydropantoate formaldehyde lyase 3 methyl 2 oxobutanoate forming
   2-Dehydropantoate <=> 3-methyl-2-oxobutanoate + formaldehyde  (cytosol)
   Genes: SEEH1566_RS41240
   MetaNetX MNXR7147

5. 3-methyl-2-oxobutanoate hydroxymethyltransferase, EC 2.1.2.11
   3-methyl-2-oxobutanoate + H2O + 5,10-Methylenetetrahydrofolate => 2-Dehydropantoate + 5,6,7,8-Tetrahydrofolate  (cytosol)
   Genes: 1124942.3.2151.peg
   MetaNetX MNXR3626

6. 2-dehydropantoate 2-reductase, EC 1.1.1.169
   2-Dehydropantoate + H+ + NADPH => NADP+ + (R)-Pantoate  (cytosol)
   Genes: 1124942.3.1053.peg or 1124942.3.1413.peg

7. pantothenate synthase, EC 6.3.2.1
   beta-alanine + ATP + (R)-Pantoate => AMP + H+ + (R)-Pantothenate + Diphosphate  (cytosol)
   Genes: 1124942.3.2150.peg
   MetaNetX MNXR4088

8. Pantothenate Kinase, EC 2.7.1.33
   ATP + (R)-Pantothenate => D-4-Phosphopantothenate + ADP + H+  (cytosol)
   Genes: 1124942.3.3430_7.peg
   Rhea 16376; KEGG R03018; MetaNetX MNXR103050

9. Phosphopantothenate-Cysteine Ligase, EC 6.3.2.-, 6.3.2.5
   D-4-Phosphopantothenate + ATP + L-cysteine => N-((R)-4-Phosphopantothenoyl)-L-cysteine + AMP + H+ + Diphosphate  (cytosol)
   Genes: SEEH1566_RS34565
   Rhea 25159; KEGG R04230; MetaNetX MNXR103120

10. Phosphopantothenoylcysteine Decarboxylase, EC 4.1.1.36
   N-((R)-4-Phosphopantothenoyl)-L-cysteine + H+ => CO2 + Pantetheine 4-phosphate  (cytosol)
   Genes: 1124942.3.2037.peg
   Rhea 16796; KEGG R03269; MetaNetX MNXR103098

11. (R)-4-Phosphopantothenate:L-Cysteine Ligase Ec:6.3.2.5
   D-4-Phosphopantothenate + CTP + L-cysteine => N-((R)-4-Phosphopantothenoyl)-L-cysteine + CMP + H+ + Diphosphate  (cytosol)
   Genes: 1124942.3.2037.peg
   MetaNetX MNXR4400

12. acyl-carrier protein synthase, EC 2.7.8.7
   apoprotein + CoA => acyl carrier protein + H+ + adenosine 3,5-bismonophosphate(4-)  (cytosol)
   Genes: SEEH1566_RS30055
   MetaNetX MNXR81542

13. [acyl-carrier-protein] phosphodiesterase, EC 3.1.4.14
   acyl carrier protein + H2O => apoprotein + H+ + Pantetheine 4-phosphate  (cytosol)
   Genes: SEEH1566_RS44505
   MetaNetX MNXR81549

Genes: SEEH1566_RS41240, SEEH1566_RS30055, SEEH1566_RS44505, 1124942.3.1234_12.peg, 1124942.3.1053.peg, 1124942.3.1413.peg, 1124942.3.2151.peg, 1124942.3.2150.peg, 1124942.3.3430_7.peg, 1124942.3.2037.peg, SEEH1566_RS34565, 1124942.3.2032_15.peg

Subsystem: CoA synthesis